Sulfur cycle - Tepidibacter aestuarii
KEGG pathway teb01320
Organism: Tepidibacter aestuarii (Prokaryotes > Bacteria > Clostridia > Tepidibacter)
Genes are placed on KEGG's reference pathway by orthology. The organism may not use every step.
Class: Pathway map

## Reactions
Sulfate => Adenylyl sulfate. ATP + Sulfate <=> Diphosphate + Adenylyl sulfate (R00529, EC 2.7.7.4). Catalysed by sulfate adenylyltransferase subunit 1: T8CH_2744; sulfate adenylyltransferase subunit 2: T8CH_2745.
Adenylyl sulfate => 3'-Phosphoadenylyl sulfate. ATP + Adenylyl sulfate <=> ADP + 3'-Phosphoadenylyl sulfate (R00509, EC 2.7.1.25). Catalysed by adenylylsulfate kinase: yisZ (T8CH_2749).
Adenylyl sulfate => Sulfite. AMP + Sulfite + FAD <=> Adenylyl sulfate + FADH2 (R08553, EC 1.8.99.2). Catalysed by adenylylsulfate reductase, subunit A: aprA (T8CH_2748); adenylylsulfate reductase, subunit B: T8CH_2747.
Hydrogen sulfide => L-Cysteine. O-Acetyl-L-serine + Hydrogen sulfide <=> L-Cysteine + Acetate (R00897, EC 2.5.1.47). Catalysed by cysteine synthase: cysK (T8CH_1271), cysK (T8CH_1951).

## Modules complete in this genome
Cysteine biosynthesis, serine => cysteine (M00021)
